Mada85 (Talon-Jost/SynCom): D-sorbitol biosynthesis I
Organism: an organism or community that the file does not name
4 reactions.

- D-glucose-6-phosphate <-> D-fructose-6-phosphate in the cytosol. D-glucose-6-phosphate aldose-ketose-isomerase (EC 5.3.1.9), no gene assigned.
- beta-D-Glucose 6-phosphate <-> D-fructose-6-phosphate in the cytosol. beta-D-Glucose 6-phosphate ketol-isomerase (EC 5.3.1.9), no gene assigned.
- D-glucose-6-phosphate <-> beta-D-Glucose 6-phosphate in the cytosol. alpha-D-Glucose 6-phosphate ketol-isomerase (EC 5.3.1.9), no gene assigned.
- 6-O-phosphonato-alpha-D-glucopyranose <-> 6-O-phosphonato-beta-D-fructofuranose in the cytosol. alpha-D-Glucose 6-phosphate ketol-isomerase (EC 5.3.1.9), no gene assigned.